Cardiolipin Biosynthesis CL(22:5(4Z,7Z,10Z,13Z,16Z)/16:1(9Z)/18:1(9Z)/20:5(5Z,8Z,11Z,14Z,17Z)) (SMP0689742)

Organism: Rattus norvegicus
Category: Metabolite Pathway / Metabolic

Summary
Cardiolipin (CL) is an important component of the inner mitochondrial membrane where it constitutes about 20% of the total lipid composition. It is essential for the optimal function of numerous enzymes that are involved in mitochondrial energy metabolism (Wikipedia). Cardiolipin biosynthesis occurs mainly in the mitochondria, but there also exists an alternative synthesis route for CDP-diacylglycerol that takes place in the endoplasmic reticulum. This second route may supplement this pathway. All membrane-localized enzymes are coloured dark green in the image. First, dihydroxyacetone phosphate (or glycerone phosphate) from glycolysis is used by the cytosolic enzyme glycerol-3-phosphate dehydrogenase [NAD(+)] to synthesize sn-glycerol 3-phosphate. Second, the mitochondrial outer membrane enzyme glycerol-3-phosphate acyltransferase esterifies an acyl-group to the sn-1 position of sn-glycerol 3-phosphate to form 1-acyl-sn-glycerol 3-phosphate (lysophosphatidic acid or LPA). Third, the enzyme 1-acyl-sn-glycerol-3-phosphate acyltransferase converts LPA into phosphatidic acid (PA or 1,2-diacyl-sn-glycerol 3-phosphate) by esterifying an acyl-group to the sn-2 position of the glycerol backbone. PA is then transferred to the inner mitochondrial membrane to continue cardiolipin synthesis. Fourth, magnesium-dependent phosphatidate cytidylyltransferase catalyzes the conversion of PA into CDP-diacylglycerol. Fifth, CDP-diacylglycerol--glycerol-3-phosphate 3-phosphatidyltransferase synthesizes phosphatidylglycerophosphate (PGP). Sixth, phosphatidylglycerophosphatase and protein-tyrosine phosphatase dephosphorylates PGP to form phosphatidylglycerol (PG). Last, cardiolipin synthase catalyzes the synthesis of cardiolipin by transferring a phosphatidyl group from a second CDP-diacylglycerol to PG. It requires a divalent metal cation cofactor.

References
PMID 15057822, PMID 22673903, PMID 15489334, PMID 15632090